Phenylalanine metabolism in Staphylococcus aureus Bmb9393
Subsystem of 1321369.3 (emmamglass/PATHGENN), a genome-scale metabolic model of Staphylococcus aureus Bmb9393. It holds 12 reactions and 21 genes.
The model file names no subsystems; reactions are grouped by the subsystem or pathway that their identifiers have in BiGG, VMH, KEGG or MetaCyc, so a group may be only a fragment of its pathway.
Identifiers like rhx:AMK02_PB00005 are KEGG genes, often of other species, which seem to stand in for this genome's matching genes.

- Hippurate + H2O <-> Glycine + Benzoate in the cytosol. N-Benzoylglycine amidohydrolase (EC 3.5.1.32), encoded by rhx:AMK02_PB00005 or aak:AA2016_6286 or ngg:RG540_CH38170 or ccup:BKK81_02780.
- 2-Phenylacetamide + H2O + H+ <-> NH3 + PACT in the cytosol. 2-phenylacetamide amidohydrolase (EC 3.5.1.4), encoded by lagg:B0E33_10030 or vei:Veis_0353.
- PACT + ATP + CoA -> Phenylacetyl-CoA + PPi + AMP + 2 H+ in the cytosol. Phenylacetate-Coa Ligase (EC 6.2.1.30), encoded by dwd:DSCW_47150 or dalk:DSCA_28400 or dov:DSCO28_35770 or dba:Dbac_1405.
- 2 Chinone + H2O + Phenylacetyl-CoA <-> Phenylglyoxylyl-CoA + 2 Quinol in the cytosol. phenylacetyl-CoA:quinone oxidoreductase (EC 1.17.5.1), encoded by azi:AzCIB_2846.
- H2O + Phenylglyoxylyl-CoA -> Benzoylformate + CoA + H+ in the cytosol. phenylglyoxylyl-CoA hydrolase (EC 3.1.2.25), encoded by azi:AzCIB_2846.
- NAD + CoA + Acetaldehyde <-> NADH + Acetyl-CoA + H+ in the cytosol. Acetaldehyde Dehydrogenase (Acetylating) (EC 1.2.1.10), encoded by sar:SAR0150.
- Acetyl-CoA + Succinyl-CoA <-> 3-Oxoadipyl-CoA + CoA in the cytosol. Succinyl-CoA:acetyl-CoA C-acyltransferase (EC 2.3.1.-, 2.3.1.16, 2.3.1.174), encoded by sar:SAR0223.
- Oxopent-4-enoate + H2O <-> 4-Hydroxy-2-oxovalerate in the cytosol. 2-oxopent-4-enoate hydratase (EC 4.2.1.80), encoded by ebw:BWG_0239.
- Caffeoyl-CoA + S-Adenosyl-L-methionine <-> Feruloyl-CoA + S-Adenosyl-homocysteine + H+ in the cytosol. Caffeoyl-CoA O-methyltransferase (EC 2.1.1.104), encoded by bce:BC4378.
- (3S)-3-Hydroxyadipyl-CoA <-> 5-Carboxy-2-pentenoyl-CoA + H2O in the cytosol. 2,3-Dehydroadipyl-Coa Hydratase (EC 4.2.1.17), encoded by dex:HWD60_13890.
- D-Phenylalanine + 2-Oxoglutarate <-> Phenylpyruvate + D-Glutamate in the cytosol. D-Phenylalanine:2-oxoglutarate aminotransferase (EC 2.6.1.21), encoded by sac:SACOL1800.
- L-Glutamate + Phenylpyruvate <-> 2-Oxoglutarate + L-Phenylalanine in the cytosol. Phenylalanine Transaminase (EC 2.6.1.1, 2.6.1.5, 2.6.1.57), encoded by mdv:C5Q96_00430 or tphg:FUT81_09625 or sau:SA0679 or suk:SAA6008_02736.

Genes: rhx:AMK02_PB00005, aak:AA2016_6286, ngg:RG540_CH38170, ccup:BKK81_02780, dwd:DSCW_47150, dalk:DSCA_28400, dov:DSCO28_35770, dba:Dbac_1405, sac:SACOL1800, azi:AzCIB_2846, mdv:C5Q96_00430, tphg:FUT81_09625, sau:SA0679, suk:SAA6008_02736, lagg:B0E33_10030, vei:Veis_0353, sar:SAR0223, sar:SAR0150, ebw:BWG_0239, bce:BC4378, dex:HWD60_13890